Phosphatidylethanolamine Biosynthesis PE(14:1(9Z)/20:5(5Z,8Z,11Z,14Z,17Z)) (SMP0015104, PW015976)

Organism: Homo sapiens
Category: Metabolite Pathway / Metabolic

Reactions:
1. L-Serine + PC(14:1(9Z)/20:5(5Z,8Z,11Z,14Z,17Z)) => Choline + PS(14:1(9Z)/20:5(5Z,8Z,11Z,14Z,17Z)); catalysed by Phosphatidylserine synthase 1 (PTDSS1); EC 2.7.8.-
2. PS(14:1(9Z)/20:5(5Z,8Z,11Z,14Z,17Z)) => Carbon dioxide + PE(14:1(9Z)/20:5(5Z,8Z,11Z,14Z,17Z)); catalysed by Phosphatidylserine decarboxylase proenzyme (PISD)
3. Ethanolamine + Adenosine triphosphate => Adenosine diphosphate + Hydrogen Ion + O-Phosphoethanolamine; catalysed by Choline kinase alpha (CHKA); EC 2.7.1.82
4. Cytidine triphosphate + O-Phosphoethanolamine => CDP-Ethanolamine + Pyrophosphate; catalysed by Ethanolamine-phosphate cytidylyltransferase (PCYT2); EC 2.7.7.14
5. CDP-Ethanolamine + DG(14:1(9Z)/20:5(5Z,8Z,11Z,14Z,17Z)/0:0) => Cytidine monophosphate + PE(14:1(9Z)/20:5(5Z,8Z,11Z,14Z,17Z)); catalysed by Choline/ethanolaminephosphotransferase 1 (CEPT1)

Linked pathways:
Phosphatidylcholine Biosynthesis via PC(14:1(9Z)/20:5(5Z,8Z,11Z,14Z,17Z))

Proteins:
Phosphatidylserine synthase 1 (PTDSS1, P48651); Phosphatidylserine decarboxylase proenzyme (PISD, Q9UG56); Ethanolamine-phosphate cytidylyltransferase (PCYT2, Q99447); Choline/ethanolaminephosphotransferase 1 (CEPT1, Q9Y6K0); Choline kinase alpha (CHKA, P35790)

Metabolites:
Adenosine diphosphate; Adenosine triphosphate; CDP-Ethanolamine; Carbon dioxide; Choline; Cytidine monophosphate; Cytidine triphosphate; DG(14:1(9Z)/20:5(5Z,8Z,11Z,14Z,17Z)/0:0); Ethanolamine; Hydrogen Ion; L-Serine; O-Phosphoethanolamine; PC(14:1(9Z)/20:5(5Z,8Z,11Z,14Z,17Z)); PE(14:1(9Z)/20:5(5Z,8Z,11Z,14Z,17Z)); PS(14:1(9Z)/20:5(5Z,8Z,11Z,14Z,17Z)); Pyrophosphate

Description:
Phosphatidylethanolamines (PE) are a class of phospholipids that incorporate a phosphoric acid headgroup into a diacylglycerol backbone. They are the second most abundant phospholipid in eukaryotic cell membranes, and contrary to phosphatidylcholine, it is concentrated with phosphatidylserine in the cell membrane's inner leaflet. In Homo sapiens, there exist two phosphatidylethanolamine biosynthesis pathways. In the visualization, all enzymes that are dark green in colour are membrane-localized. The first pathway synthesizes phosphatidylethanolamine from ethanolamine via the Kennedy pathway. First, the cytosol-localized enzyme choline/ethanolamine kinase catalyzes the conversion of choline into phosphocholine. Second, choline-phosphate cytidylyltransferase, localized to the endoplasmic reticulum membrane, catalyzes the conversion of phosphocholine to CDP-choline. Last, choline/ethanolaminephosphotransferase catalyzes phosphatidylcholine biosynthesis from CDP-choline. It requires either magnesium or manganese ions as cofactors. Phosphatidylethanolamine is also synthesized from phosphatidylserine at the mitochondrial inner membrane by phosphatidylserine decarboxylase. Phosphatidylserine, itself, is synthesized using a base-exchange reaction with phosphatidylcholine. This reaction is catalyzed by phosphatidylserine synthase which is located in the endoplasmic reticulum membrane.

References:
PMID 22791820, PMID 10893425, PMID 19915674, PMID 1618328, PMID 16554811, PMID 15489334, PMID 9083101, PMID 14702039